iCTH741 (maranasgroup/iCTH669): Nucleotide Salvage Pathway
Organism: an organism or community that the file does not name
61 reactions and 25 genes.
The model file names no subsystems; reactions are grouped by the subsystem or pathway that their identifiers have in BiGG, VMH, KEGG or MetaCyc, so a group may be only a fragment of its pathway.

1. Ribonucleoside triphosphate reductase  ATP (RNTR1), EC 1.17.4.2
   ATP_c + Reduced thioredoxin -> dATP_c + H2O_c + Oxidized thioredoxin  (cytosol)
   Genes: CLO1313_RS07975_CDS_1
   KEGG R02014; MetaNetX MNXR4645

2. 5'-nucleotidase (AMP) (NTD7), EC 3.1.3.5
   AMP_c + H2O_c -> Adenosine_c + Phosphate_c  (cytosol)
   Genes: CLO1313_RS15375_CDS_1
   Rhea 29375, 29376, 29377, 29378; KEGG R00183; MetaNetX MNXR3880

3. Purine-nucleoside phosphorylase (Adenosine) (PUNP1), EC 2.4.2.1
   Adenosine_c + Phosphate_c <-> Adenine_c + Ribose 1 phosphate c  (cytosol)
   Genes: CLO1313_RS05375_CDS_1 or CLO1313_RS11880_CDS_1
   Rhea 27642, 27643, 27644, 27645; KEGG R01561; MetaNetX MNXR4522

4. Adenine phosphoribosyltransferase (ADPT), EC 2.4.2.7, 2.4.2.8
   Adenine_c + PRPP_c -> AMP_c + H plus c + PPi_c  (cytosol)
   Genes: CLO1313_RS04650_CDS_1
   Rhea 16609, 16610, 16611, 16612; KEGG R00190; MetaNetX MNXR54984

5. Adenylate kinase (ADK1), EC 2.7.4.3
   AMP_c + ATP_c + H plus c -> 2 ADP_c  (cytosol)
   Genes: CLO1313_RS02365_CDS_1
   Rhea 12973, 12974, 12975, 12976; KEGG R00127; MetaNetX MNXR479

6. Nucleoside-diphosphate kinase (ATP:GDP) (NDPK1), EC 2.7.4.6
   ATP_c + GDP_c <-> ADP_c + GTP_c  (cytosol)
   Genes: CLO1313_RS07615_CDS_1
   Rhea 27686, 27687, 27688, 27689; KEGG R00330; MetaNetX MNXR55757

7. Guanylate kinase (GMP:ATP) (GK1), EC 2.7.4.8, 2.7.4.12
   ATP_c + GMP_c + H plus c <-> ADP_c + GDP_c  (cytosol)
   Genes: CLO1313_RS04815_CDS_1
   Rhea 20780, 20781, 20782, 20783; KEGG R00332; MetaNetX MNXR55568

8. Cytidylate kinase (CMP) (CYTK1), EC 2.7.4.14
   ATP_c + CMP_c + H plus c <-> ADP_c + CDP_c  (cytosol)
   Genes: CLO1313_RS07635_CDS_1
   Rhea 11600, 11601, 11602, 11603; KEGG R00512; MetaNetX MNXR55182

9. Nucleoside-diphosphate kinase (ATP:CDP) (NDPK3), EC 2.7.4.6
   ATP_c + CDP_c <-> ADP_c + CTP_c  (cytosol)
   Genes: CLO1313_RS07615_CDS_1
   Rhea 25237, 25238, 25239, 25240; KEGG R00570; MetaNetX MNXR55760

10. Ribonucleoside diphosphate reductase  nuclear (RNDR1n), EC 1.17.4.1
   ADP_c + Reduced thioredoxin -> dADP_c + H2O_c + Oxidized thioredoxin  (cytosol)
   Genes: CLO1313_RS11040_CDS_1
   Rhea 28034, 28035, 28036, 28037; KEGG R02017; MetaNetX MNXR55886

11. Nucleoside-diphosphate kinase (NDPK8), EC 2.7.4.6
   ATP_c + dADP_c -> ADP_c + dATP_c  (cytosol)
   Genes: CLO1313_RS07615_CDS_1
   Rhea 27674, 27675, 27676, 27677; KEGG R01137; MetaNetX MNXR55765

12. Nucleoside triphosphate pyrophosphorylase (gtp) (NTPP2), EC 3.6.1.8, 3.6.1.19
   GTP_c + H2O_c -> GMP_c + 2 H plus c + PPi_c  (cytosol)
   Genes: CLO1313_RS01245_CDS_1 or CLO1313_RS10355_CDS_1 or CLO1313_RS00435_CDS_1
   Rhea 29391, 29392, 29393, 29394; KEGG R00426; MetaNetX MNXR3897

13. 5'-nucleotidase (GMP) (NTD9), EC 3.1.3.5
   GMP_c + H2O_c -> Guanosine_c + Phosphate_c  (cytosol)
   Genes: CLO1313_RS15375_CDS_1
   Rhea 27714, 27715, 27716, 27717; KEGG R01227; MetaNetX MNXR3882

14. Purine-nucleoside phosphorylase (Guanosine) (PUNP3), EC 2.4.2.1, 2.4.2.15
   Guanosine_c + Phosphate_c <-> Guanine_c + Ribose 1 phosphate c  (cytosol)
   Genes: CLO1313_RS05375_CDS_1 or CLO1313_RS11880_CDS_1
   Rhea 13233, 13234, 13235, 13236; KEGG R02147; MetaNetX MNXR4524

15. Purine-nucleoside phosphorylase (Deoxyguanosine) (PUNP4), EC 2.4.2.1, 2.4.2.4
   Deoxyguanosine_c + Phosphate_c <-> deoxyribose 1 phosphate c + Guanine_c  (cytosol)
   Genes: CLO1313_RS05375_CDS_1 or CLO1313_RS11880_CDS_1
   Rhea 27738, 27739, 27740, 27741; KEGG R01969; MetaNetX MNXR4525

16. Deoxyuridine phosphorylase (DURIPP), EC 2.4.2.1, 2.4.2.4, 2.4.2.23
   Deoxyuridine_c + Phosphate_c <-> deoxyribose 1 phosphate c + Uracil_c  (cytosol)
   Genes: CLO1313_RS05375_CDS_1 or CLO1313_RS11880_CDS_1
   Rhea 22824, 22825, 22826, 22827; KEGG R02484; MetaNetX MNXR1813

17. Purine-nucleoside phosphorylase (Deoxyadenosine) (PUNP2), EC 2.4.2.1
   Deoxyadenosine_c + Phosphate_c <-> deoxyribose 1 phosphate c + Adenine_c  (cytosol)
   Genes: CLO1313_RS05375_CDS_1 or CLO1313_RS11880_CDS_1
   Rhea 27742, 27743, 27744, 27745; KEGG R02557; MetaNetX MNXR4523

18. Purine-nucleoside phosphorylase (Deoxyinosine) (PUNP6), EC 2.4.2.1, 2.4.2.4
   Deoxyinosine_c + Phosphate_c <-> deoxyribose 1 phosphate c + HYXN_c  (cytosol)
   Genes: CLO1313_RS05375_CDS_1 or CLO1313_RS11880_CDS_1
   Rhea 27750, 27751, 27752, 27753; KEGG R02748; MetaNetX MNXR4527

19. Purine-nucleoside phosphorylase (Inosine) (PUNP5), EC 2.4.2.1, 2.4.2.15
   Inosine_c + Phosphate_c <-> HYXN_c + Ribose 1 phosphate c  (cytosol)
   Genes: CLO1313_RS05375_CDS_1 or CLO1313_RS11880_CDS_1
   Rhea 27642, 27643, 27644, 27645; KEGG R01561; MetaNetX MNXR4522

20. Purine-nucleoside phosphorylase (Xanthosine) (PUNP7), EC 2.4.2.1, 2.4.2.-
   Phosphate_c + Xanthosine_c <-> Ribose 1 phosphate c + XAN_c  (cytosol)
   Genes: CLO1313_RS05375_CDS_1 or CLO1313_RS11880_CDS_1
   Rhea 27638, 27639, 27640, 27641; KEGG R02297; MetaNetX MNXR4528

21. Uracil phosphoribosyltransferase (UPPRT), EC 2.4.2.9
   PRPP_c + Uracil_c -> H plus c + PPi_c + UMP_c  (cytosol)
   Genes: CLO1313_RS00955_CDS_1 or CLO1313_RS06410_CDS_1
   Rhea 13017, 13018, 13019, 13020; KEGG R00966; MetaNetX MNXR56037

22. UMP kinase (UMPK), EC 2.7.4.4, 2.7.4.14, 2.7.4.22
   ATP_c + H plus c + UMP_c -> ADP_c + UDP_c  (cytosol)
   Genes: CLO1313_RS07635_CDS_1 or CLO1313_RS06160_CDS_1
   Rhea 24400, 24401, 24402, 24403; KEGG R00158; MetaNetX MNXR56029

23. Nucleoside-diphosphate kinase (ATP:UDP) (NDPK2), EC 2.7.4.6
   ATP_c + UDP_c -> ADP_c + UTP_c  (cytosol)
   Genes: CLO1313_RS07615_CDS_1
   Rhea 25098, 25099, 25100, 25101; KEGG R00156; MetaNetX MNXR55759

24. Uridine triphosphate pyrophosphohydrolase Pyrimidine metabolism EC:3.6.1.19 (NTTP8), EC 3.6.1.8
   H2O_c + UTP_c -> 2 H plus c + PPi_c + UMP_c  (cytosol)
   Genes: CLO1313_RS01245_CDS_1 or CLO1313_RS00435_CDS_1 or CLO1313_RS10355_CDS_1
   Rhea 29395, 29396, 29397, 29398; KEGG R00662; MetaNetX MNXR3903

25. Deoxyadenylate kinase (DADK), EC 2.7.4.3, 2.7.4.11
   ATP_c + dAMP_c + H plus c -> ADP_c + dADP_c  (cytosol)
   Genes: CLO1313_RS02365_CDS_1
   Rhea 23100, 23101, 23102, 23103; KEGG R01547; MetaNetX MNXR55198

26. Cytidine deaminase (CYTD), EC 3.5.4.5
   Cytidine_c + H2O_c + H plus c -> NH3_c + Uridine_c  (cytosol)
   Genes: CLO1313_RS11915_CDS_1 or CLO1313_RS05815_CDS_1
   Rhea 16069, 16070, 16071, 16072; KEGG R01878; MetaNetX MNXR1374

27. DCTP deaminase (DCTPD), EC 3.5.4.13
   dCTP_c + H2O_c + H plus c <-> dUTP_c + NH3_c  (cytosol)
   Genes: CLO1313_RS11380_CDS_1
   Rhea 22680, 22681, 22682, 22683; KEGG R02325; MetaNetX MNXR1475

28. DUTP diphosphatase (DUTPDP), EC 3.6.1.19, 3.6.1.23
   dUTP_c + H2O_c -> dUMP_c + 2 H plus c + PPi_c  (cytosol)
   Genes: CLO1313_RS01245_CDS_1
   Rhea 10248, 10249, 10250, 10251; KEGG R02100; MetaNetX MNXR1816

29. Thymidylate synthase (TMDS), EC 2.1.1.45
   dUMP_c + 5 10 Methylenetetrahydrofolate c -> Dihydrofolate_c + dTMP_c  (cytosol)
   Genes: CLO1313_RS05250_CDS_1
   Rhea 12104, 12105, 12106, 12107; KEGG R02101; MetaNetX MNXR5095

30. 5'-nucleotidase (dTMP) (NTD5), EC 3.1.3.5, 3.1.3.35
   dTMP_c + H2O_c -> Phosphate_c + Thymidine_c  (cytosol)
   Genes: CLO1313_RS15375_CDS_1
   Rhea 11080, 11081, 11082, 11083; KEGG R01569; MetaNetX MNXR3878

31. DTMP kinase (DTMPK), EC 2.7.4.9, 2.7.4.12
   ATP_c + dTMP_c + H plus c -> ADP_c + dTDP_c  (cytosol)
   Genes: CLO1313_RS14050_CDS_1
   Rhea 13517, 13518, 13519, 13520; KEGG R02094; MetaNetX MNXR55303

32. Nucleoside-diphosphate kinase (ATP:dTDP) (NDPK4), EC 2.7.4.6
   ATP_c + dTDP_c -> ADP_c + TTP_c  (cytosol)
   Genes: CLO1313_RS07615_CDS_1
   Rhea 27682, 27683, 27684, 27685; KEGG R02093; MetaNetX MNXR55761

33. Deoxycytidine deaminase (DCYTD), EC 3.5.4.5, 3.5.4.14
   Deoxycytidine_c + H2O_c + H plus c -> Deoxyuridine_c + NH3_c  (cytosol)
   Genes: CLO1313_RS11915_CDS_1 or CLO1313_RS05815_CDS_1
   Rhea 13433, 13434, 13435, 13436; KEGG R02485; MetaNetX MNXR1478

34. ATP amine hydrolysis (spontaneous) (ATPHs), EC 3.5.4.18
   ATP_c + H2O_c + H plus c -> ITP_c + NH3_c  (cytosol)
   KEGG R00088

35. Nucleoside triphosphate pyrophosphorylase (itp) (NTPP9), EC 3.6.1.8, 3.6.1.19
   H2O_c + ITP_c -> 2 H plus c + IMP_c + PPi_c  (cytosol)
   Genes: CLO1313_RS01245_CDS_1 or CLO1313_RS10355_CDS_1 or CLO1313_RS00435_CDS_1
   Rhea 29399, 29400, 29401, 29402; KEGG R00720; MetaNetX MNXR3904

36. Deoxyguanylate kinase (dGMP:ATP) (DGK1), EC 2.7.4.8, 2.7.4.12
   ATP_c + dGMP_c + H plus c -> ADP_c + dGDP_c  (cytosol)
   Genes: CLO1313_RS04815_CDS_1
   Rhea 12697, 12698, 12699, 12700; KEGG R02090; MetaNetX MNXR55214

37. Nucleoside-diphosphate kinase (ATP:dGDP) (NDPK5), EC 2.7.4.6
   ATP_c + dGDP_c -> ADP_c + dGTP_c  (cytosol)
   Genes: CLO1313_RS07615_CDS_1
   Rhea 27690, 27691, 27692, 27693; KEGG R01857; MetaNetX MNXR55762

38. Nucleoside triphosphate pyrophosphorylase (dgtp) (NTPP1), EC 3.6.1.19
   dGTP_c + H2O_c -> dGMP_c + 2 H plus c + PPi_c  (cytosol)
   Genes: CLO1313_RS01245_CDS_1
   Rhea 28362, 28363, 28364, 28365; KEGG R01855; MetaNetX MNXR3894

39. 5'-nucleotidase (dGMP) (NTD8), EC 3.1.3.5
   dGMP_c + H2O_c -> Deoxyguanosine_c + Phosphate_c  (cytosol)
   Genes: CLO1313_RS15375_CDS_1
   Rhea 29379, 29380, 29381, 29382; KEGG R01968; MetaNetX MNXR3881

40. Nucleoside triphosphate tripolyhydrolase (NTPTP1), EC 3.1.5.1
   dGTP_c + H2O_c -> Deoxyguanosine_c + Triphosphate_c  (cytosol)
   Genes: CLO1313_RS06700_CDS_1 or CLO1313_RS14215_CDS_1
   Rhea 15193, 15194, 15195, 15196; KEGG R01856; MetaNetX MNXR3905

41. 5'-nucleotidase (IMP) (NTD11), EC 3.1.3.5
   H2O_c + IMP_c -> Inosine_c + Phosphate_c  (cytosol)
   Genes: CLO1313_RS15375_CDS_1
   Rhea 27718, 27719, 27720, 27721; KEGG R01126; MetaNetX MNXR3873

42. Uridine kinase  ATPUridine (URIK1), EC 2.7.1.48
   ATP_c + Uridine_c -> ADP_c + H plus c + UMP_c  (cytosol)
   Genes: CLO1313_RS09560_CDS_1
   Rhea 16825, 16826, 16827, 16828; KEGG R00964; MetaNetX MNXR5306

43. 5'-nucleotidase (UMP) (NTD2), EC 3.1.3.5
   H2O_c + UMP_c -> Phosphate_c + Uridine_c  (cytosol)
   Genes: CLO1313_RS15375_CDS_1
   Rhea 29359, 29360, 29361, 29362; KEGG R00963; MetaNetX MNXR3875

44. Uridine kinase (GTP:Uridine) (URIK2), EC 2.7.1.48
   GTP_c + Uridine_c -> GDP_c + H plus c + UMP_c  (cytosol)
   Genes: CLO1313_RS09560_CDS_1
   Rhea 27650, 27651, 27652, 27653; KEGG R00968; MetaNetX MNXR56043

45. Ribonucleoside-diphosphate reductase (GDP) (RNDR2), EC 1.17.4.1
   GDP_c + Reduced thioredoxin -> dGDP_c + H2O_c + Oxidized thioredoxin  (cytosol)
   Genes: CLO1313_RS11040_CDS_1
   Rhea 28030, 28031, 28032, 28033; KEGG R02019; MetaNetX MNXR55888

46. 5'-nucleotidase (CMP) (NTD4), EC 3.1.3.5, 3.1.3.91
   CMP_c + H2O_c -> Cytidine_c + Phosphate_c  (cytosol)
   Genes: CLO1313_RS15375_CDS_1
   Rhea 29367, 29368, 29369, 29370; KEGG R00511; MetaNetX MNXR3877

47. ATP:cytidine 5'-phosphotransferase (CYTDK1), EC 2.7.1.48
   ATP_c + Cytidine_c -> ADP_c + CMP_c + H plus c  (cytosol)
   Genes: CLO1313_RS09560_CDS_1
   Rhea 24674, 24675, 24676, 24677; KEGG R00513; MetaNetX MNXR1376

48. Cytidine kinase (GTP) (CYTDK2), EC 2.7.1.48
   Cytidine_c + GTP_c -> CMP_c + GDP_c + H plus c  (cytosol)
   Genes: CLO1313_RS09560_CDS_1
   Rhea 28162, 28163, 28164, 28165; KEGG R00517; MetaNetX MNXR55181

49. ADPribose diphosphatase (ADPRDP), EC 3.6.1.13, 3.6.1.21, 3.6.1.-
   ADPribose_c + H2O_c -> AMP_c + 2 H plus c + ribose 5 phosphate c  (cytosol)
   Genes: CLO1313_RS07815_CDS_1
   KEGG R01054; MetaNetX MNXR54983

50. 5'-nucleotidase (dCMP) (NTD3pp), EC 3.1.3.5
   dCMP_c + H2O_c -> Deoxycytidine_c + Phosphate_c  (cytosol)
   Genes: CLO1313_RS15375_CDS_1
   Rhea 29363, 29364, 29365, 29366; KEGG R01664; MetaNetX MNXR3876

51. 5'-nucleotidase (dAMP) (NTD6), EC 3.1.3.5
   dAMP_c + H2O_c -> Deoxyadenosine_c + Phosphate_c  (cytosol)
   Genes: CLO1313_RS15375_CDS_1
   Rhea 29371, 29372, 29373, 29374; KEGG R02088; MetaNetX MNXR3879

52. 5'-nucleotidase (XMP) (NTD10), EC 3.1.3.5
   H2O_c + XMP_c -> Phosphate_c + Xanthosine_c  (cytosol)
   Genes: CLO1313_RS15375_CDS_1
   Rhea 28530, 28531, 28532, 28533; KEGG R02719; MetaNetX MNXR3872

53. Nucleoside triphosphate pyrophosphorylase (xtp) (NTPP11), EC 3.6.1.19
   H2O_c + XTP_c -> 2 H plus c + PPi_c + XMP_c  (cytosol)
   Genes: CLO1313_RS01245_CDS_1
   Rhea 28610, 28611, 28612, 28613; KEGG R02720; MetaNetX MNXR3896

54. Nucleoside triphosphate pyrophosphorylase (ditp) (NTPP10), EC 3.6.1.19
   dITP_c + H2O_c -> dIMP_c + 2 H plus c + PPi_c  (cytosol)
   Genes: CLO1313_RS01245_CDS_1 or CLO1313_RS10355_CDS_1 or CLO1313_RS00435_CDS_1
   Rhea 28342, 28343, 28344, 28345; KEGG R03531; MetaNetX MNXR55792

55. Ribonucleoside triphosphate reductase  UTP (RNTR4), EC 1.17.4.2
   Reduced thioredoxin + UTP_c -> dUTP_c + H2O_c + Oxidized thioredoxin  (cytosol)
   Genes: CLO1313_RS07975_CDS_1
   KEGG R02023; MetaNetX MNXR4651

56. Ribonucleoside diphosphate reductase  UDP   nuclear (RNDR4n), EC 1.17.4.1
   Reduced thioredoxin + UDP_c -> dUDP_c + H2O_c + Oxidized thioredoxin  (cytosol)
   Genes: CLO1313_RS11040_CDS_1
   Rhea 28026, 28027, 28028, 28029; KEGG R02018; MetaNetX MNXR55892

57. Nucleoside-diphosphate kinase (ATP:dUDP) (NDPK6), EC 2.7.4.6
   ATP_c + dUDP_c -> ADP_c + dUTP_c  (cytosol)
   Genes: CLO1313_RS07615_CDS_1
   Rhea 28582, 28583, 28584, 28585; KEGG R02331; MetaNetX MNXR55763

58. Ribonucleoside triphosphate reductase  CTP (RNTR3), EC 1.17.4.2
   CTP_c + Reduced thioredoxin -> dCTP_c + H2O_c + Oxidized thioredoxin  (cytosol)
   Genes: CLO1313_RS07975_CDS_1
   KEGG R02022; MetaNetX MNXR4649

59. Ribonucleoside-diphosphate reductase (CDP) (RNDR3), EC 1.17.4.1
   CDP_c + Reduced thioredoxin -> dCDP_c + H2O_c + Oxidized thioredoxin  (cytosol)
   Genes: CLO1313_RS11040_CDS_1
   Rhea 28038, 28039, 28040, 28041; KEGG R02024; MetaNetX MNXR55890

60. ATP:dCDP phosphotransferase (NDPK7), EC 2.7.4.6
   ATP_c + dCDP_c -> ADP_c + dCTP_c  (cytosol)
   Genes: CLO1313_RS07615_CDS_1
   Rhea 27678, 27679, 27680, 27681; KEGG R02326; MetaNetX MNXR55764

61. Ribonucleoside triphosphate reductase  GTP (RNTR2), EC 1.17.4.2
   GTP_c + Reduced thioredoxin -> dGTP_c + H2O_c + Oxidized thioredoxin  (cytosol)
   Genes: CLO1313_RS07975_CDS_1
   KEGG R02020; MetaNetX MNXR4647

Genes: CLO1313_RS02365_CDS_1, CLO1313_RS07615_CDS_1, CLO1313_RS07635_CDS_1, CLO1313_RS06160_CDS_1, CLO1313_RS15375_CDS_1, CLO1313_RS04650_CDS_1, CLO1313_RS04815_CDS_1, CLO1313_RS01245_CDS_1, CLO1313_RS10355_CDS_1, CLO1313_RS00435_CDS_1, CLO1313_RS09560_CDS_1, CLO1313_RS00955_CDS_1, CLO1313_RS06410_CDS_1, CLO1313_RS07815_CDS_1, CLO1313_RS05375_CDS_1, CLO1313_RS11880_CDS_1, CLO1313_RS06700_CDS_1, CLO1313_RS14215_CDS_1, CLO1313_RS11915_CDS_1, CLO1313_RS05815_CDS_1, CLO1313_RS07975_CDS_1, CLO1313_RS11040_CDS_1, CLO1313_RS05250_CDS_1, CLO1313_RS11380_CDS_1, CLO1313_RS14050_CDS_1